AGORA2 Bacteroides sp D1: Urea cycle
Organism: Bacteroides sp D1
6 reactions and 5 genes.

1. N-acetylglutamate synthase (ACGS), EC 2.3.1.1
   Acetyl-CoA + L-glutamate → N-acetyl-L-glutamate(2-) + CoA + H+  (cytosol)
   Genes: 556258.5.2116_3.peg

2. Acetylornithine deacetylase, reversible (ACODAr), EC 3.5.1.14, 3.5.1.16
   N(2)-acetyl-L-ornithine + H2O ⇌ Acetate + Ornithine  (cytosol)
   Genes: 556258.5.2120_8.peg

3. ornithine carbamoyltransferase (OCBT), EC 2.1.3.3
   Carbamoyl phosphate + Ornithine ⇌ L-citrulline + H+ + phosphate  (cytosol)
   Genes: 556258.5.2176_22.peg

4. N-acetyl-g-glutamyl-phosphate reductase (AGPR), EC 1.2.1.38
   2-acetamido-5-oxopentanoate + NADP+ + phosphate ⇌ N-acetyl-L-gamma-glutamyl phosphate(3-) + H+ + NADPH  (cytosol)
   Genes: 556258.5.890_5.peg

5. Arginase (ARGN), EC 3.5.3.1
   L-arginine + H2O → Ornithine + Urea  (cytosol)
   Genes: 556258.5.peg.1632

6. L-Glutamate 5-Semialdehyde Dehydratase (Spontaneous) (G5SADs)
   L-Glutamate 5-semialdehyde → 1-Pyrroline-5-carboxylate + H2O + H+  (cytosol)

Genes: 556258.5.2116_3.peg, 556258.5.2120_8.peg, 556258.5.890_5.peg, 556258.5.peg.1632, 556258.5.2176_22.peg